Cardiolipin Biosynthesis CL(i-13:0/i-21:0/a-25:0/a-21:0) (SMP0059935, PW060881)

Organism: Homo sapiens
Category: Disease

Summary:
Cardiolipin (CL) is an important component of the inner mitochondrial membrane where it constitutes about 20% of the total lipid composition. It is essential for the optimal function of numerous enzymes that are involved in mitochondrial energy metabolism. (Wikipedia) Cardiolipin biosynthesis occurs mainly in the mitochondria, but there also exists an alternative synthesis route for CDP-diacylglycerol that takes place in the endoplasmic reticulum. This second route may supplement this pathway. All membrane-localized enzymes are coloured dark green in the image. First, dihydroxyacetone phosphate (or glycerone phosphate) from glycolysis is used by the cytosolic enzyme glycerol-3-phosphate dehydrogenase [NAD(+)] to synthesize sn-glycerol 3-phosphate. Second, the mitochondrial outer membrane enzyme glycerol-3-phosphate acyltransferase esterifies an acyl-group to the sn-1 position of sn-glycerol 3-phosphate to form 1-acyl-sn-glycerol 3-phosphate (lysophosphatidic acid or LPA). Third, the enzyme 1-acyl-sn-glycerol-3-phosphate acyltransferase converts LPA into phosphatidic acid (PA or 1,2-diacyl-sn-glycerol 3-phosphate) by esterifying an acyl-group to the sn-2 position of the glycerol backbone. PA is then transferred to the inner mitochondrial membrane to continue cardiolipin synthesis. Fourth, magnesium-dependent phosphatidate cytidylyltransferase catalyzes the conversion of PA into CDP-diacylglycerol. Fifth, CDP-diacylglycerol--glycerol-3-phosphate 3-phosphatidyltransferase synthesizes phosphatidylglycerophosphate (PGP). Sixth, phosphatidylglycerophosphatase and protein-tyrosine phosphatase dephosphorylates PGP to form phosphatidylglycerol (PG). Last, cardiolipin synthase catalyzes the synthesis of cardiolipin by transferring a phosphatidyl group from a second CDP-diacylglycerol to PG. It requires a divalent metal cation cofactor. Newly synthesized cardiolipins undergo remodeling, a process carried out by the enzyme tafazzin. A mutated tafazzin gene disrupts this post-synthetic remodeling and causes Barth syndrome (BTHS), an X-linked human disease (PMID: 16973164). BTHS patients seem to lack acyl specificity and consequently, many potential cardiolipin species can exist (PMID: 16226238).

Proteins:
Phosphatidate cytidylyltransferase 2 (CDS2, O95674); Cardiolipin synthase (CRLS1, Q9UJA2); CDP-diacylglycerol--glycerol-3-phosphate 3-phosphatidyltransferase, mitochondrial (PGS1, Q32NB8); Glycerol-3-phosphate acyltransferase 1, mitochondrial (GPAM, Q9HCL2); Glycerol-3-phosphate dehydrogenase [NAD(+)], cytoplasmic (GPD1, P21695); Phosphatidylglycerophosphatase and protein-tyrosine phosphatase 1 (PTPMT1, Q8WUK0); 1-acyl-sn-glycerol-3-phosphate acyltransferase epsilon (AGPAT5, Q9NUQ2)

Metabolites:
CDP-DG(a-25:0/a-21:0); CDP-DG(i-13:0/i-21:0); CL(i-13:0/i-21:0/a-25:0/a-21:0); Coenzyme A; Cytidine monophosphate; Cytidine triphosphate; Dihydroxyacetone phosphate; Glycerol 3-phosphate; Hydrogen Ion; Isoheneicosanoyl-CoA; Isotridecanoyl-CoA; LPA(i-13:0/0:0); NAD; NADH; PA(i-13:0/i-21:0); PG(i-13:0/i-21:0); PGP(i-13:0/i-21:0); Phosphate; Pyrophosphate; Water

Steps:
1. NADH + Dihydroxyacetone phosphate + Hydrogen Ion => NAD + Glycerol 3-phosphate; catalysed by Glycerol-3-phosphate dehydrogenase [NAD(+)], cytoplasmic (GPD1)
2. Isotridecanoyl-CoA + Glycerol 3-phosphate => Coenzyme A + LPA(i-13:0/0:0); catalysed by Glycerol-3-phosphate acyltransferase 1, mitochondrial (GPAM)
3. LPA(i-13:0/0:0) + Isoheneicosanoyl-CoA => Coenzyme A + PA(i-13:0/i-21:0); catalysed by 1-acyl-sn-glycerol-3-phosphate acyltransferase epsilon (AGPAT5)
4. Cytidine triphosphate + PA(i-13:0/i-21:0) => CDP-DG(i-13:0/i-21:0) + Pyrophosphate; catalysed by Phosphatidate cytidylyltransferase 2 (CDS2); EC 2.7.7.41
5. CDP-DG(i-13:0/i-21:0) + Glycerol 3-phosphate => Cytidine monophosphate + PGP(i-13:0/i-21:0); catalysed by CDP-diacylglycerol--glycerol-3-phosphate 3-phosphatidyltransferase, mitochondrial (PGS1); EC 2.7.8.5
6. PGP(i-13:0/i-21:0) + Water => PG(i-13:0/i-21:0) + Phosphate; catalysed by Phosphatidylglycerophosphatase and protein-tyrosine phosphatase 1 (PTPMT1)
7. PG(i-13:0/i-21:0) + CDP-DG(a-25:0/a-21:0) => Cytidine monophosphate + CL(i-13:0/i-21:0/a-25:0/a-21:0); catalysed by Cardiolipin synthase (CRLS1)

Linked pathways:
Glycolysis via Dihydroxyacetone phosphate

References:
PMID 16678169, PMID 21173190, PMID 22409430, PMID 18238778, PMID 16460752, PMID 24549054, PMID 7772607, PMID 14702039, PMID 17974005